One subsystem of AGORA2 Streptococcus sanguinis SK1, a genome-scale metabolic model of Streptococcus sanguinis SK1, version 2.01: 7 reactions and 8 genes.

1. Ferrochelatase, Cytosol
   Fe2+ + Protoporphyrin -> 2 proton + Protoheme  (cytosol)
   Genes: A0W71_RS03405
   MetaNetX MNXR70157

2. glutamate-1-semialdehyde aminotransferase, EC 5.4.3.8
   L-Glutamate 1-semialdehyde <-> 5-Amino-4-oxopentanoate  (cytosol)
   Genes: A0W71_RS03940
   MetaNetX MNXR2422

3. Porphobilinogen Synthase, EC 4.2.1.24
   2 5-Amino-4-oxopentanoate -> 2 Water + proton + Porphobilinogen  (cytosol)
   Genes: A0W71_RS03945
   Rhea 24067; KEGG R00036; MetaNetX MNXR103095

4. Hydroxymethylbilane Synthase, EC 2.5.1.61, 4.3.1.8
   Water + 4 Porphobilinogen -> Hydroxymethylbilane + 4 Ammonium  (cytosol)
   Genes: A0W71_RS03955
   Rhea 13188; KEGG R00084; MetaNetX MNXR100658

5. Uroporphyrinogen-Iii Synthase, EC 4.2.1.75
   Hydroxymethylbilane -> Water + Uroporphyrinogen III  (cytosol)
   Genes: DQM63_RS02455 [WP_002901114.1] or A0W71_RS04010 or A0W71_RS03950
   KEGG R03165; MetaNetX MNXR105139

6. Uroporphyrinogen Decarboxylase (Uroporphyrinogen Iii), EC 4.1.1.37
   4 proton + Uroporphyrinogen III -> 4 Carbon dioxide + Coproporphyrinogen III  (cytosol)
   KEGG R03197; MetaNetX MNXR105140

7. Coproporphyrinogen Oxidase (O2 Required), EC 1.3.3.3
   Coproporphyrinogen III + 2 proton + O2 -> 2 Carbon dioxide + 2 Water + Protoporphyrinogen IX  (cytosol)
   Genes: A0W71_RS07030
   Rhea 18260; KEGG R03220; MetaNetX MNXR96880

Genes: A0W71_RS07030, A0W71_RS03405, A0W71_RS03940, A0W71_RS03955, A0W71_RS03945, DQM63_RS02455, A0W71_RS04010, A0W71_RS03950

Subsystem: Heme synthesis